One subsystem of GCA_000742135.1 (dienerlab/2026_strain_course), a genome-scale metabolic model of an organism or community that the file does not name: 20 reactions and 25 genes.

1. (S)-malate:NAD+ oxidoreductase, EC 1.1.1.37
   NAD + L-Malate <=> H+ + NADH + Oxaloacetate  (cytosol)
   Genes: KN046818_1_2923

2. L-Aspartate:2-oxoglutarate aminotransferase, EC 2.6.1.1, 2.6.1.57, 2.6.1.27
   2-Oxoglutarate + L-Aspartate <=> L-Glutamate + Oxaloacetate  (cytosol)
   Genes: KN046818_1_1434 or KN046818_1_1878 or KN046818_1_301 or KN046818_1_4754

3. L-Phenylalanine:2-oxoglutarate aminotransferase, EC 2.6.1.1, 2.6.1.57, 2.6.1.27
   2-Oxoglutarate + L-Phenylalanine <=> L-Glutamate + Phenylpyruvate  (cytosol)
   Genes: KN046818_1_1434 or KN046818_1_1878 or KN046818_1_301 or KN046818_1_4754

4. L-Tyrosine:2-oxoglutarate aminotransferase, EC 2.6.1.1, 2.6.1.57, 2.6.1.27
   2-Oxoglutarate + L-Tyrosine <=> L-Glutamate + p-hydroxyphenylpyruvate  (cytosol)
   Genes: KN046818_1_1434 or KN046818_1_1878 or KN046818_1_301 or KN046818_1_4754

5. L-Cysteine:2-oxoglutarate aminotransferase, EC 2.6.1.1, 2.6.1.57, 2.6.1.27
   2-Oxoglutarate + L-Cysteine <=> L-Glutamate + Mercaptopyruvate  (cytosol)
   Genes: KN046818_1_1434 or KN046818_1_1878 or KN046818_1_301 or KN046818_1_4754

6. L-Cysteate:2-oxoglutarate aminotransferase, EC 2.6.1.1, 2.6.1.57, 2.6.1.27
   2-Oxoglutarate + L-Cysteate <=> L-Glutamate + 3-Sulfopyruvate  (cytosol)
   Genes: KN046818_1_1434 or KN046818_1_1878 or KN046818_1_301 or KN046818_1_4754

7. 3-Sulfino-L-alanine:2-oxoglutarate aminotransferase, EC 2.6.1.1, 2.6.1.57, 2.6.1.27
   2-Oxoglutarate + 3-Sulfinoalanine <=> L-Glutamate + 3-Sulfinopyruvate  (cytosol)
   Genes: KN046818_1_1434 or KN046818_1_1878 or KN046818_1_301 or KN046818_1_4754

8. L-erythro-4-Hydroxyglutamate:2-oxoglutarate aminotransferase, EC 2.6.1.1, 2.6.1.57, 2.6.1.27
   2-Oxoglutarate + (2S,4R)-2-amino-4-hydroxypentanedioate <=> L-Glutamate + (2R)-2-hydroxy-4-oxopentanedioate  (cytosol)
   Genes: KN046818_1_1434 or KN046818_1_1878 or KN046818_1_301 or KN046818_1_4754

9. (S)-malate hydro-lyase (fumarate-forming), EC 4.2.1.2
   L-Malate <=> H2O + Fumarate  (cytosol)
   Genes: KN046818_1_1967 or KN046818_1_1968 or KN046818_1_1997 or KN046818_1_215

10. fumarate reductase, EC 1.3.5.1
   Fumarate + Menaquinol 8 => Succinate + Menaquinone 8  (cytosol)
   Genes: (KN046818_1_1215 or KN046818_1_190 or KN046818_1_191 or KN046818_1_3658) and KN046818_1_192 and KN046818_1_193

11. Succinate:CoA ligase (ADP-forming), EC 6.2.1.5
   ATP + CoA + Succinate <=> Phosphate + ADP + Succinyl-CoA  (cytosol)
   Genes: (KN046818_1_1219 or KN046818_1_1991) and (KN046818_1_1220 or KN046818_1_1990)

12. fumarate reductase complex (i.e. FRD, involved in anaerobic respiration, repressed in aerobic respiration), EC 1.3.5.1
   Succinate + Ubiquinone-8 => Fumarate + Ubiquinol-8  (cytosol)
   Genes: (KN046818_1_1215 or KN046818_1_190 or KN046818_1_191 or KN046818_1_3658) and KN046818_1_192 and KN046818_1_193

13. fumarate reductase, EC 1.3.5.1
   Fumarate + 2-Demethylmenaquinol 8 => Succinate + 2-Demethylmenaquinone 8  (cytosol)
   Genes: (KN046818_1_1215 or KN046818_1_190 or KN046818_1_191 or KN046818_1_3658) and KN046818_1_192 and KN046818_1_193

14. Succinic dehydrogenase, EC 1.3.5.1
   Succinate + Ubiquinone-6 => Fumarate + Ubiquinol-6  (cytosol)
   Genes: (KN046818_1_1215 or KN046818_1_190 or KN046818_1_191 or KN046818_1_3658) and KN046818_1_192 and KN046818_1_193

15. fumarate reductase, EC 1.3.5.1
   Fumarate + Menaquinol6 => Succinate + Menaquinone6  (cytosol)
   Genes: (KN046818_1_1215 or KN046818_1_190 or KN046818_1_191 or KN046818_1_3658) and KN046818_1_192 and KN046818_1_193

16. succinate dehydrogenase (menaquinol 7:0 proton), EC 1.3.5.1
   Fumarate [cytosol] + mql7 [extracellular space] <=> Succinate [cytosol] + Menaquinone 7 [extracellular space]
   Genes: (KN046818_1_1215 or KN046818_1_190 or KN046818_1_191 or KN046818_1_3658) and KN046818_1_192 and KN046818_1_193

17. succinate dehydrogenase (methylmenaquinol 7: 0proton), EC 1.3.5.1
   Fumarate [cytosol] + methymenaquinol 7 [extracellular space] => Succinate [cytosol] + methylmenaquinone 7 [extracellular space]
   Genes: (KN046818_1_1215 or KN046818_1_190 or KN046818_1_191 or KN046818_1_3658) and KN046818_1_192 and KN046818_1_193

18. Itaconate:CoA ligase (ADP-forming), EC 6.2.1.5
   H+ + ATP + CoA + Itaconate <=> Phosphate + ADP + Itaconyl-CoA  (cytosol)
   Genes: (KN046818_1_1219 or KN046818_1_1991) and (KN046818_1_1220 or KN046818_1_1990)

19. 3-(3,5-Diiodo-4-hydroxyphenyl)lactate:NAD+ oxidoreductase, EC 1.1.1.37
   NAD + 3-(3,5-Diiodo-4-hydroxyphenyl)lactate <=> H+ + NADH + 3,5-Diiodo-4-hydroxyphenylpyruvate  (cytosol)
   Genes: KN046818_1_2923

20. 2-Oxoglutarate dehydrogenase complex, EC 1.2.4.2
   NAD + 2-Oxoglutarate + CoA => CO2 + NADH + Succinyl-CoA  (cytosol)
   Genes: KN046818_1_1217 or KN046818_1_1218 or KN046818_1_4360 or KN046818_1_4743 or KN046818_1_577 or KN046818_1_719

Subsystem: TCA cycle VIII (Chlamydia)